Purine metabolism in Ligilactobacillus hayakitensis DSM 18933 = JCM 14209
Subsystem of Lactobacillus hayakitensis DSM 18933 = JCM 14209 (Tjmoutinho/Lactobacillus), a genome-scale metabolic model of Ligilactobacillus hayakitensis DSM 18933 = JCM 14209. It holds 27 reactions and 18 genes.
The model file names no subsystems; reactions are grouped by the subsystem or pathway that their identifiers have in BiGG, VMH, KEGG or MetaCyc, so a group may be only a fragment of its pathway.

reaction | equation | compartment | EC | gene rule | PMID
ATP phosphohydrolase (protein-secreting) | H2O + ATP → ADP + Phosphate + H+ | cytosol | 3.6.1.15, 3.6.1.3, 3.6.1.5 | 1423755_._3_._peg_._1131 or 1423755_._3_._peg_._1598 | -
guanosine-3',5'-bis(diphosphate) 3'-diphosphohydrolase | H2O + Guanosine 3',5'-bis(diphosphate) → PPi + GDP | cytosol | 3.1.7.2 | 1423755_._3_._peg_._866 | -
ATP:AMP phosphotransferase | ATP + AMP + H+ ⇌ 2 ADP | cytosol | 2.7.4.3 | 1423755_._3_._peg_._1450 | -
rxn04457 | 5-Hydroxy-2-oxo-4-ureido-2,5-dihydro-1H-imidazole-5-carboxylate → CO2 + (R)-Allantoin | cytosol | - | - | -
ATP:deoxyguanosine 5'-phosphotransferase | ATP + Deoxyguanosine ⇌ ADP + H+ + dGMP | cytosol | 2.7.1.113 | (1423755_._3_._peg_._1308 and 1423755_._3_._peg_._1308) or 1423755_._3_._peg_._1308 | -
ATP:(d)GMP phosphotransferase | ATP + H+ + dGMP ⇌ ADP + dGDP | cytosol | 2.7.4.12, 2.7.4.8 | 1423755_._3_._peg_._694 or 1423755_._3_._peg_._694 | -
Adenosine ribohydrolase | H2O + Adenosine ⇌ D-Ribose + Adenine | cytosol | 3.2.2.1, 3.2.2.7, 3.2.2.8 | 1423755_._3_._peg_._870 | -
Xanthosine ribohydrolase | H2O + Xanthosine ⇌ D-Ribose + XAN | cytosol | 3.2.2.1, 3.2.2.8 | 1423755_._3_._peg_._870 | -
Inosine ribohydrolase | H2O + Inosine ⇌ D-Ribose + HYXN | cytosol | 3.2.2.1, 3.2.2.2, 3.2.2.8 | 1423755_._3_._peg_._870 | -
Guanosine ribohydrolase | H2O + Guanosine ⇌ D-Ribose + Guanine | cytosol | 3.2.2.1, 3.2.2.8 | 1423755_._3_._peg_._870 | -
GMP:diphosphate 5-phospho-alpha-D-ribosyltransferase | PRPP + Guanine → PPi + H+ + GMP | cytosol | 2.4.2.22, 2.4.2.7, 2.4.2.8 | 1423755_._3_._peg_._1340 | -
inosine-5'-phosphate:NADP+ oxidoreductase (aminating) | NADPH + 2 H+ + GMP → NADP + NH3 + IMP | cytosol | 1.6.6.8, 1.7.1.7 | 1423755_._3_._peg_._1084 | -
IMP:L-aspartate ligase (GDP-forming) | GTP + L-Aspartate + IMP → Phosphate + GDP + 2 H+ + Adenylosuccinate | cytosol | 6.3.4.4 | 1423755_._3_._peg_._1499 | -
N6-(1,2-dicarboxyethyl)AMP AMP-lyase (fumarate-forming) | Adenylosuccinate ⇌ AMP + Fumarate | cytosol | 4.3.2.2 | 1423755_._3_._peg_._599 or 1423755_._3_._peg_._599 | -
1-(5'-Phosphoribosyl)-5-amino-4-(N-succinocarboxamide)-imidazole AMP-lyase | SAICAR ⇌ H+ + Fumarate + AICAR | cytosol | 4.3.2.2 | 1423755_._3_._peg_._599 or 1423755_._3_._peg_._599 | -
IMP:NAD+ oxidoreductase | H2O + NAD + IMP ⇌ NADH + H+ + XMP | cytosol | 1.1.1.205 | 1423755_._3_._peg_._1567 | -
ATP:GMP phosphotransferase | ATP + H+ + GMP ⇌ ADP + GDP | cytosol | 2.7.4.8 | 1423755_._3_._peg_._694 or 1423755_._3_._peg_._694 | -
IMP:diphosphate phospho-D-ribosyltransferase | PRPP + HYXN → PPi + H+ + IMP | cytosol | 2.4.2.8 | 1423755_._3_._peg_._1340 | -
XMP:pyrophosphate phosphoribosyltransferase | PRPP + XAN → PPi + H+ + XMP | cytosol | 2.4.2.22, 2.4.2.8 | 1423755_._3_._peg_._1340 | -
AMP:diphosphate phospho-D-ribosyltransferase | PRPP + Adenine → PPi + AMP + H+ | cytosol | 2.4.2.7, 2.4.2.8 | 1423755_._3_._peg_._588 | -
ADPribose ribophosphohydrolase | H2O + ADPribose → AMP + 2 H+ + ribose-5-phosphate | cytosol | 3.6.1.-, 3.6.1.13, 3.6.1.21 | 1423755_._3_._peg_._918 | -
ATP:deoxyadenosine 5'-phosphotransferase | ATP + Deoxyadenosine ⇌ ADP + H+ + dAMP | cytosol | 2.7.1.76 | 1423755_._3_._peg_._1308 and 1423755_._3_._peg_._1308 | -
ATP:dAMP phosphotransferase | ATP + H+ + dAMP ⇌ ADP + dADP | cytosol | 2.7.4.11, 2.7.4.3 | 1423755_._3_._peg_._1450 | -
ATP:GTP 3'-diphosphotransferase | ATP + GTP ⇌ AMP + 2 H+ + Guanosine 5'-triphosphate,3'-diphosphate | cytosol | 2.7.6.5 | 1423755_._3_._peg_._866 or (1423755_._3_._peg_._1522 or 1423755_._3_._peg_._426) | -
2',3'-Cyclic AMP 3'-nucleotidohydrolase | H2O + 2',3'-Cyclic AMP → H+ + 3'-AMP | cytosol | 3.1.4.16 | 1423755_._3_._peg_._1412 | -
2',3'-Cyclic GMP 3'-nucleotidohydrolase | H2O + 2',3'-Cyclic GMP → H+ + Gp | cytosol | 3.1.4.16 | 1423755_._3_._peg_._1412 | -
ATP:adenosine 5'-phosphotransferase | ATP + Adenosine ⇌ ADP + AMP + H+ | cytosol | 2.7.1.20, 2.7.1.74 | 1423755_._3_._peg_._133 | -

Genes: 1423755_._3_._peg_._1340, 1423755_._3_._peg_._1131, 1423755_._3_._peg_._1598, 1423755_._3_._peg_._599, 1423755_._3_._peg_._866, 1423755_._3_._peg_._1084, 1423755_._3_._peg_._1450, 1423755_._3_._peg_._1308, 1423755_._3_._peg_._870, 1423755_._3_._peg_._588, 1423755_._3_._peg_._1499, 1423755_._3_._peg_._694, 1423755_._3_._peg_._918, 1423755_._3_._peg_._1522, 1423755_._3_._peg_._426, 1423755_._3_._peg_._1412, 1423755_._3_._peg_._1567, 1423755_._3_._peg_._133